One subsystem of bin66.mdl (vicru93/Community-scale-metabolic-modelling-in-AD), a genome-scale metabolic model of an organism or community that the file does not name: 14 reactions and 24 genes.
The model file names no subsystems; reactions are grouped by the subsystem or pathway that their identifiers have in BiGG, VMH, KEGG or MetaCyc, so a group may be only a fragment of its pathway.

1. (R)-2,3-Dihydroxy-3-methylpentanoate:NADP+ oxidoreductase (isomerizing), EC 1.1.1.86
   NADP + 2,3-Dihydroxy-3-methylvalerate ⇌ NADPH + H+ + (R)-3-Hydroxy-3-methyl-2-oxopentanoate  (cytosol)
   Genes: A12_bin66_Anotacion_Arquea.CDS.1283_mRNA and A12_bin66_Anotacion_Arquea.CDS.1283

2. (S)-2-Aceto-2-hydroxybutanoate:NADP+ oxidoreductase (isomerizing), EC 5.4.99.3, 1.1.1.86
   2-Aceto-2-hydroxybutanoate ⇌ (R)-3-Hydroxy-3-methyl-2-oxopentanoate  (cytosol)
   Genes: A12_bin66_Anotacion_Arquea.CDS.1283_mRNA and A12_bin66_Anotacion_Arquea.CDS.1283

3. 3-Isopropylmalate hydro-lyase, EC 4.2.1.33
   3-Isopropylmalate ⇌ H2O + 2-Isopropylmaleate  (cytosol)
   Genes: A12_bin66_Anotacion_Arquea.CDS.601_mRNA and A12_bin66_Anotacion_Arquea.CDS.600_mRNA and A12_bin66_Anotacion_Arquea.CDS.1503 and A12_bin66_Anotacion_Arquea.CDS.1503_mRNA and A12_bin66_Anotacion_Arquea.CDS.600 and A12_bin66_Anotacion_Arquea.CDS.601

4. 2-Isopropylmalate hydro-lyase, EC 4.2.1.33
   2-Isopropylmalate ⇌ H2O + 2-Isopropylmaleate  (cytosol)
   Genes: (A12_bin66_Anotacion_Arquea.CDS.601 and A12_bin66_Anotacion_Arquea.CDS.601_mRNA) or (A12_bin66_Anotacion_Arquea.CDS.600_mRNA and A12_bin66_Anotacion_Arquea.CDS.1503 and A12_bin66_Anotacion_Arquea.CDS.1503_mRNA and A12_bin66_Anotacion_Arquea.CDS.600)

5. 3-Isopropylmalate:NAD+ oxidoreductase, EC 1.1.1.85
   NAD + 3-Isopropylmalate ⇌ NADH + H+ + 2-isopropyl-3-oxosuccinate  (cytosol)
   Genes: A12_bin66_Anotacion_Arquea.CDS.994_mRNA and A12_bin66_Anotacion_Arquea.CDS.602 and A12_bin66_Anotacion_Arquea.CDS.994 and A12_bin66_Anotacion_Arquea.CDS.602_mRNA

6. 2-Oxo-4-methyl-3-carboxypentanoate decarboxylation
   H+ + 2-isopropyl-3-oxosuccinate → CO2 + 4MOP  (cytosol)

7. (R)-2,3-Dihydroxy-3-methylpentanoate hydro-lyase, EC 4.2.1.9
   2,3-Dihydroxy-3-methylvalerate → H2O + 3MOP  (cytosol)
   Genes: A12_bin66_Anotacion_Arquea.CDS.1292_mRNA and A12_bin66_Anotacion_Arquea.CDS.1292

8. (2R,3S)-3-methylmalate:NAD+ oxidoreductase, EC 1.1.1.85
   NADH + CO2 + 2-Oxobutyrate ⇌ NAD + D-erythro-3-Methylmalate  (cytosol)
   Genes: A12_bin66_Anotacion_Arquea.CDS.994_mRNA and A12_bin66_Anotacion_Arquea.CDS.602 and A12_bin66_Anotacion_Arquea.CDS.994 and A12_bin66_Anotacion_Arquea.CDS.602_mRNA

9. (R)-2,3-Dihydroxy-3-methylbutanoate:NADP+ oxidoreductase (isomerizing), EC 1.1.1.86
   NADP + 2,3-Dihydroxy-isovalerate ⇌ NADPH + H+ + 2-Oxo-3-hydroxyisovalerate  (cytosol)
   Genes: A12_bin66_Anotacion_Arquea.CDS.1283_mRNA and A12_bin66_Anotacion_Arquea.CDS.1283

10. rxn05109, EC 2.3.1.182
   H2O + Pyruvate + Acetyl-CoA → CoA + H+ + D-Citramalate  (cytosol)
   Genes: A12_bin66_Anotacion_Arquea.CDS.51_mRNA and A12_bin66_Anotacion_Arquea.CDS.51

11. pyruvate:2-oxobutanoate acetaldehydetransferase (decarboxylating), EC 2.2.1.6
   Pyruvate + H+ + 2-Oxobutyrate → CO2 + 2-Aceto-2-hydroxybutanoate  (cytosol)
   Genes: A12_bin66_Anotacion_Arquea.CDS.855_mRNA and A12_bin66_Anotacion_Arquea.CDS.1285_mRNA and A12_bin66_Anotacion_Arquea.CDS.1285 and A12_bin66_Anotacion_Arquea.CDS.1284 and A12_bin66_Anotacion_Arquea.CDS.855 and A12_bin66_Anotacion_Arquea.CDS.1284_mRNA

12. pyruvate:pyruvate acetaldehydetransferase (decarboxylating), EC 4.1.3.18, 2.2.1.6
   2 Pyruvate + H+ → CO2 + (2S)-2-hydroxy-2-methyl-3-oxobutanoate  (cytosol)
   Genes: A12_bin66_Anotacion_Arquea.CDS.855_mRNA and A12_bin66_Anotacion_Arquea.CDS.1285_mRNA and A12_bin66_Anotacion_Arquea.CDS.1285 and A12_bin66_Anotacion_Arquea.CDS.1284 and A12_bin66_Anotacion_Arquea.CDS.855 and A12_bin66_Anotacion_Arquea.CDS.1284_mRNA

13. (R)-2,3-Dihydroxy-3-methylbutanoate hydro-lyase, EC 4.2.1.9
   (2R)-2,3-dihydroxy-3-methylbutanoate → H2O + 3-Methyl-2-oxobutanoate  (cytosol)
   Genes: A12_bin66_Anotacion_Arquea.CDS.1292_mRNA and A12_bin66_Anotacion_Arquea.CDS.1292

14. acetyl-CoA:3-methyl-2-oxobutanoate C-acetyltransferase (thioester-hydrolysing, carboxymethyl-forming), EC 2.3.3.13, 4.1.3.12
   H2O + Acetyl-CoA + 3-Methyl-2-oxobutanoate → CoA + H+ + 2-Isopropylmalate  (cytosol)
   Genes: A12_bin66_Anotacion_Arquea.CDS.1545 and A12_bin66_Anotacion_Arquea.CDS.1545_mRNA

Genes: A12_bin66_Anotacion_Arquea.CDS.1545, A12_bin66_Anotacion_Arquea.CDS.1545_mRNA, A12_bin66_Anotacion_Arquea.CDS.1283_mRNA, A12_bin66_Anotacion_Arquea.CDS.1283, A12_bin66_Anotacion_Arquea.CDS.601_mRNA, A12_bin66_Anotacion_Arquea.CDS.600_mRNA, A12_bin66_Anotacion_Arquea.CDS.1503, A12_bin66_Anotacion_Arquea.CDS.1503_mRNA, A12_bin66_Anotacion_Arquea.CDS.600, A12_bin66_Anotacion_Arquea.CDS.601, A12_bin66_Anotacion_Arquea.CDS.994_mRNA, A12_bin66_Anotacion_Arquea.CDS.602, A12_bin66_Anotacion_Arquea.CDS.994, A12_bin66_Anotacion_Arquea.CDS.602_mRNA, A12_bin66_Anotacion_Arquea.CDS.1292_mRNA, A12_bin66_Anotacion_Arquea.CDS.1292, A12_bin66_Anotacion_Arquea.CDS.51_mRNA, A12_bin66_Anotacion_Arquea.CDS.51, A12_bin66_Anotacion_Arquea.CDS.855_mRNA, A12_bin66_Anotacion_Arquea.CDS.1285_mRNA, A12_bin66_Anotacion_Arquea.CDS.1285, A12_bin66_Anotacion_Arquea.CDS.1284, A12_bin66_Anotacion_Arquea.CDS.855, A12_bin66_Anotacion_Arquea.CDS.1284_mRNA

Subsystem: Valine, leucine and isoleucine biosynthesis